One subsystem of BA (cumbof/muODE), a genome-scale metabolic model of an organism or community that the file does not name: 4 reactions and 4 genes.

reaction | equation | compartment | EC | gene rule | PMID
L-Glutamate:ammonia ligase (ADP-forming) | ATP + L-Glutamate + NH3 → Phosphate + H+ + ADP + L-Glutamine | cytosol | 6.3.1.2 | AP009256_1_1164 or AP009256_1_980 | -
L-Aspartate ammonia-lyase | L-Aspartate → NH3 + Fumarate | cytosol | 3.5.1.38, 3.5.1.2 | AP009256_1_1166 or AP009256_1_60 | -
glutamine synthetase, putative | ATP + NH3 + Undecaprenyl-diphospho-N-acetylmuramoyl-(N-acetylglucosamine)-L-alanyl-D-glutamyl-L-lysyl-D-alanyl-D-alanine → Phosphate + H+ + ADP + Undecaprenyl-diphospho-N-acetylmuramoyl-(N-acetylglucosamine)-L-alanyl-D-glutaminyl-L-lysyl-D-alanyl-D-alanine | cytosol | 6.3.1.2 | AP009256_1_1164 or AP009256_1_980 | -
glutamine synthetase, putative | ATP + NH3 + Undecaprenyl-diphospho-N-acetylmuramoyl--N-acetylglucosamine-L-ala-D-glu-meso-2-6-diaminopimeloyl-D-ala-D-ala → Phosphate + H+ + ADP + Undecaprenyl-diphospho-N-acetylmuramoyl-(N-acetylglucosamine)-L-alanyl-D-glutaminyl-meso-2,6-diaminopimeloyl-D-alanyl-D-alanine | cytosol | 6.3.1.2 | AP009256_1_1164 or AP009256_1_980 | -

Subsystem: L-aspartate degradation II (aerobic)